One subsystem of 16bestgem Ectocarpus sp6 SP, a genome-scale metabolic model of Ectocarpus: 4 reactions and 57 genes.

1. hydrogen-peroxide:hydrogen-peroxide oxidoreductase
   2 hydrogen peroxide → 2 H2O + dioxygen  (cytosol)
   Genes: (Ecto_sp6_S_contig16_4472_1 and Ecto_sp6_S_contig43_12229_1) or (Ecto_sp6_S_contig87_17828_1) or (Ecto_sp6_S_contig29_8660_1) or (Ecto_sp6_S_contig120_2217_1) or (Ecto_sp6_S_contig5_13298_1) or (Ecto_sp6_S_contig29_8661_1) or (Ecto_sp6_S_contig5_13302_1) or (Ecto_sp6_S_contig5_13297_1) or (Ecto_sp6_S_contig5_13299_1) or (Ecto_sp6_S_contig104_942_1) or (Ecto_sp6_S_contig43_12229_1) or (Ecto_sp6_S_contig5_13332_1) or (Ecto_sp6_S_contig6_14679_1) or (Ecto_sp6_S_contig120_2213_1 and Ecto_sp6_S_contig120_2216_1 and Ecto_sp6_S_contig49_13109_1) or (Ecto_sp6_S_contig120_2214_1) or (Ecto_sp6_S_contig104_942_1 and Ecto_sp6_S_contig29_8661_1 and Ecto_sp6_S_contig120_2213_1 and Ecto_sp6_S_contig6_14679_1 and Ecto_sp6_S_contig120_2214_1 and Ecto_sp6_S_contig29_8660_1 and Ecto_sp6_S_contig120_2216_1 and Ecto_sp6_S_contig49_13109_1) or (Ecto_sp6_S_contig6_14679_1 and Ecto_sp6_S_contig29_8660_1) or (Ecto_sp6_S_contig49_13109_1 and Ecto_sp6_S_contig29_8661_1 and Ecto_sp6_S_contig120_2213_1 and Ecto_sp6_S_contig120_2214_1 and Ecto_sp6_S_contig120_2216_1 and Ecto_sp6_S_contig104_942_1) or (Ecto_sp6_S_contig49_13109_1) or (Ecto_sp6_S_contig120_2213_1) or (Ecto_sp6_S_contig16_4472_1) or (Ecto_sp6_S_contig44_12333_1)

2. Glutathione:hydrogen-peroxide oxidoreductase
   2 glutathione + hydrogen peroxide → glutathione disulfide + 2 H2O  (cytosol)
   Genes: (Ecto_sp6_S_contig7_15897_1) or (Ecto_sp6_S_contig121_2273_1) or (Ecto_sp6_S_contig94_18531_1) or (Ecto_sp6_S_contig75_16607_1) or (Ecto_sp6_S_contig35_10303_1 and Ecto_sp6_S_contig31_9492_1) or (Ecto_sp6_S_contig40_11715_1) or (Ecto_sp6_S_contig35_10303_1) or (Ecto_sp6_S_contig31_9492_1) or (Ecto_sp6_S_contig17_4799_1) or (Ecto_sp6_S_contig42_12103_1) or (Ecto_sp6_S_contig42_12103_1 and Ecto_sp6_S_contig42_12104_1) or (Ecto_sp6_S_contig49_13012_1) or (Ecto_sp6_S_contig29_8666_1) or (Ecto_sp6_S_contig6_14771_1) or (Ecto_sp6_S_contig92_18392_1) or (Ecto_sp6_S_contig166_4724_1 and Ecto_sp6_S_contig166_4726_1 and Ecto_sp6_S_contig166_4716_1 and Ecto_sp6_S_contig102_828_1 and Ecto_sp6_S_contig166_4725_1 and Ecto_sp6_S_contig332_10071_1 and Ecto_sp6_S_contig166_4717_1 and Ecto_sp6_S_contig166_4722_1 and Ecto_sp6_S_contig332_10069_1) or (Ecto_sp6_S_contig14_3547_1 and Ecto_sp6_S_contig14_3546_1) or (Ecto_sp6_S_contig52_13739_1 and Ecto_sp6_S_contig30_9187_1) or (Ecto_sp6_S_contig16_4533_1) or (Ecto_sp6_S_contig25_7648_1) or (Ecto_sp6_S_contig42_12104_1) or (Ecto_sp6_S_contig35_10303_1 and Ecto_sp6_S_contig31_9492_1 and Ecto_sp6_S_contig75_16607_1)

3. Fenton reaction
   hydrogen peroxide + Fe2+ → hydroxyl radical + OH- + Fe3+  (cytosol)

4. Superoxide:superoxide oxidoreductase
   2 superoxide + 2 H+ → hydrogen peroxide + dioxygen  (cytosol)
   Genes: (Ecto_sp6_S_contig68_15673_1) or (Ecto_sp6_S_contig28_8390_1) or (Ecto_sp6_S_contig39_11044_1) or (Ecto_sp6_S_contig23_7224_1) or (Ecto_sp6_S_contig36_10533_1) or (Ecto_sp6_S_contig65_15442_1) or (Ecto_sp6_S_contig50_13466_1) or (Ecto_sp6_S_contig2_5726_1) or (Ecto_sp6_S_contig50_13466_1 and Ecto_sp6_S_contig36_10533_1) or (Ecto_sp6_S_contig50_13466_1 and Ecto_sp6_S_contig23_7224_1 and Ecto_sp6_S_contig36_10533_1) or (Ecto_sp6_S_contig157_4331_1 and Ecto_sp6_S_contig237_7327_1)

Subsystem: reactive oxygen species degradation